Tyrosine metabolism in Riemerella anatipestifer RA-CH-2
Subsystem of Path2Models BMID000000142173, a genome-scale metabolic model of Riemerella anatipestifer RA-CH-2. It holds 8 reactions and 7 genes.
The model assigns no subsystems; reactions are grouped by the KEGG pathway of their KEGG reaction, so a group may be only a fragment of its pathway. Arrows are two-way because the pipeline did not curate directions.

- 2 H(+) + NADH(2-) + succinate(2-) <=> 4-oxobutanoate + H2O + NAD(+) in the intracellular. Succinate-semialdehyde:NAD+ oxidoreductase (EC 1.2.1.16, 1.2.1.24), encoded by G148_0640.
- 2 H(+) + succinate(2-) + NADPH <=> 4-oxobutanoate + H2O + NADP(+) in the intracellular. Succinate-semialdehyde:NADP+ oxidoreductase (EC 1.2.1.16, 1.2.1.79), encoded by G148_0640.
- H(+) + 4-maleylacetoacetate <=> homogentisate + dioxygen in the intracellular. Homogentisate:oxygen 1,2-oxidoreductase (decyclizing) (EC 1.13.11.5), encoded by G148_0003.
- CO(2) + homogentisate <=> 3-(4-hydroxyphenyl)pyruvate + dioxygen in the intracellular. 4-Hydroxyphenylpyruvate:oxygen oxidoreductase (hydroxylating,decarboxylating) (EC 1.13.11.27), encoded by G148_0957.
- 2-oxoglutarate + L-tyrosine zwitterion <=> 3-(4-hydroxyphenyl)pyruvate + L-glutamate in the intracellular. L-tyrosine:2-oxoglutarate aminotransferase (EC 2.6.1.1, 2.6.1.5, 2.6.1.57, 2.6.1.9), encoded by G148_0484 or G148_0937 or G148_1520.
- H(+) + H2O + dioxygen + L-tyrosine zwitterion <=> H(+) + NH4(+) + 3-(4-hydroxyphenyl)pyruvate + hydrogen peroxide in the intracellular. L-Tyrosine:oxygen oxidoreductase (deaminating) (EC 1.4.3.2), encoded by G148_0484 or G148_0937 or G148_1520.
- pyruvate + L-tyrosine zwitterion <=> 3-(4-hydroxyphenyl)pyruvate + L-alanine zwitterion in the intracellular. L-tyrosine:pyruvate aminotransferase (EC 2.6.1.58), encoded by G148_0484 or G148_0937 or G148_1520.
- H2O + 4-fumarylacetoacetate(2-) <=> H(+) + acetoacetate + fumarate(2-) in the intracellular. 4-fumarylacetoacetate fumarylhydrolase (EC 3.7.1.2), encoded by G148_0955.